Pathway: Glycerolipid metabolism - Mycoplasmoides genitalium M2321
KEGG pathway mgc00561
Organism: Mycoplasmoides genitalium M2321 (Prokaryotes > Bacteria > Mycoplasmatota > Mycoplasmoides)
Projected from a reference pathway through KEGG orthologs, so not all of it need apply to this organism.
Only part of this genome's gene assignments is listed here.
Class: Metabolism > Lipid metabolism

Reactions:
  1-Acyl-sn-glycerol 3-phosphate => Phosphatidate. Phosphatidate + CoA <=> 1-Acyl-sn-glycerol 3-phosphate + Acyl-CoA (R02241, EC 2.3.1.51). Catalysed by 1-acyl-sn-glycerol-3-phosphate acyltransferase: CM9_01250.
  Glycerol => sn-Glycerol 3-phosphate. ATP + Glycerol <=> ADP + sn-Glycerol 3-phosphate (R00847, EC 2.7.1.30). Catalysed by glycerol kinase: glpK (CM9_00190).
  Acyl phosphate + sn-Glycerol 3-phosphate => 1-Acyl-sn-glycerol 3-phosphate. Acyl phosphate + sn-Glycerol 3-phosphate <=> 1-Acyl-sn-glycerol 3-phosphate + Orthophosphate (R12241, EC 2.3.1.275). Catalysed by acyl phosphate:glycerol-3-phosphate acyltransferase: CM9_01455.
  1,2-Diacyl-sn-glycerol => 3-D-Glucosyl-1,2-diacylglycerol. UDP-glucose + 1,2-Diacyl-sn-glycerol <=> UDP + 3-D-Glucosyl-1,2-diacylglycerol (R02689, EC 2.4.1.315). Catalysed by processive 1,2-diacylglycerol beta-glycosyltransferase: CM9_01990.
  3-D-Glucosyl-1,2-diacylglycerol => Diglucosyldiacylglycerol. 3-D-Glucosyl-1,2-diacylglycerol + UDP-glucose <=> Diglucosyldiacylglycerol + UDP (R04377, EC 2.4.1.315). Catalysed by processive 1,2-diacylglycerol beta-glycosyltransferase: CM9_01990.
  Acyl-[acyl-carrier protein] => Acyl phosphate. Acyl-[acyl-carrier protein] + Orthophosphate <=> Acyl phosphate + Acyl-carrier protein (R12240, EC 2.3.1.274). Catalysed by phosphate acyltransferase: CM9_02215.
